Glyoxylate Metabolism in an organism or community that the file does not name
Subsystem of SRR9220303.asm1 (Gibbons-Lab/2021_microbiome_course_data), a genome-scale metabolic model of an organism or community that the file does not name. It holds 4 reactions and 3 genes.
The model file names no subsystems; reactions are grouped by the subsystem or pathway that their identifiers have in BiGG, VMH, KEGG or MetaCyc, so a group may be only a fragment of its pathway.

1. Dehydroglycine Hydratase
   Dehydroglycine + H2O + H+ => Glyoxylate + Ammonium  (cytosol)
   Genes: none (spontaneous)

2. Glycolate dehydrogenase (NAD), EC 1.1.1.26, 1.1.1.29, 1.1.1.79
   Glyoxylate + H+ + Nicotinamide adenine dinucleotide - reduced => Glycolate + Nicotinamide adenine dinucleotide  (cytosol)
   Genes: k141_22_47 or k141_43_2

3. Glycolate dehydrogenase (NADP), EC 1.1.1.79
   Glyoxylate + H+ + Nicotinamide adenine dinucleotide phosphate - reduced => Glycolate + Nicotinamide adenine dinucleotide phosphate  (cytosol)
   Genes: k141_43_2

4. Glycerate kinase, EC 2.7.1.31
   ATP + (R)-Glycerate => 3-Phospho-D-glycerate + ADP + H+  (cytosol)
   Genes: k141_61_126